Metabolic pathways - Acetobacterium malicum subsp. dehalogenans (part 3 of 3)
KEGG pathway amaj01100
Organism: Acetobacterium malicum subsp. dehalogenans (Prokaryotes > Bacteria > Clostridia > Acetobacterium)
The steps and any description are KEGG's general ones. This genome's genes are matched to them by orthology.
Only part of this genome's gene assignments is listed here.

Further reactions
  Chorismate <=> Prephenate (R01715, EC 5.4.99.5). Catalysed by chorismate mutase / prephenate dehydratase: pheA (ACIUZZ_16170).
  Prephenate <=> Phenylpyruvate. Prephenate <=> Phenylpyruvate + H2O + CO2 (R01373, EC 4.2.1.51). Catalysed by chorismate mutase / prephenate dehydratase: pheA.
  Phenylpyruvate <=> L-Phenylalanine. L-Phenylalanine + 2-Oxoglutarate <=> Phenylpyruvate + L-Glutamate (R00694, EC 2.6.1.1, 2.6.1.9). Catalysed by aspartate aminotransferase: ACIUZZ_16355; histidinol-phosphate aminotransferase: hisC.
  Methanol <=> 2-(Methylthio)ethanesulfonate. Methanol + Coenzyme M <=> 2-(Methylthio)ethanesulfonate + H2O (R09098, EC 2.1.1.246). Catalysed by [methyl-Co(III) methanol/glycine betaine-specific corrinoid protein]:coenzyme M methyltransferase: ACIUZZ_03960.
  (2R,3S)-3-Isopropylmalate <=> (2S)-2-Isopropyl-3-oxosuccinate. (2R,3S)-3-Isopropylmalate + NAD+ <=> (2S)-2-Isopropyl-3-oxosuccinate + NADH + H+ (R04426, EC 1.1.1.85). Catalysed by 3-isopropylmalate dehydrogenase: leuB.
  L-Ornithine <=> D-Ornithine (R00672, EC 5.1.1.12). Catalysed by ornithine racemase: ACIUZZ_08130.
  L-Arogenate <=> L-Phenylalanine. L-Arogenate <=> L-Phenylalanine + H2O + CO2 (R00691, EC 4.2.1.51). Catalysed by chorismate mutase / prephenate dehydratase: pheA.
  gamma-L-Glutamyl-L-cysteine <=> Glutathione. ATP + gamma-L-Glutamyl-L-cysteine + Glycine <=> ADP + Orthophosphate + Glutathione (R00497, EC 6.3.2.3). Catalysed by glutamate---cysteine ligase / glutathione synthase: gshAB.
  CO <=> Acetyl-CoA. Acetyl-CoA + Tetrahydrosarcinapterin <=> CoA + 5-Methyl-H4SPT + CO (R10219). Catalysed by acetyl-CoA decarbonylase/synthase, CODH/ACS complex subunit delta: acsD; acetyl-CoA decarbonylase/synthase, CODH/ACS complex subunit gamma: acsC.
  Starch <=> D-Glucose 1-phosphate. Starch + Orthophosphate <=> Amylose + D-Glucose 1-phosphate (R02111, EC 2.4.1.1). Catalysed by 4-alpha-glucanotransferase: malQ (ACIUZZ_11785).
  UDP-N-acetyl-alpha-D-glucosamine <=> UDP-N-acetyl-D-mannosamine (R00420, EC 5.1.3.14). Catalysed by UDP-N-acetylglucosamine 2-epimerase (non-hydrolysing): wecB (ACIUZZ_13800).
  Ubiquinone + NADH + H+ => Ubiquinol + NAD+. Ubiquinone + NADH + H+ + 4 H+ <=> Ubiquinol + NAD+ + 4 H+ (R11945, EC 7.1.1.2). Catalysed by NADH-quinone oxidoreductase subunit E: nuoE (ACIUZZ_11190), nuoE (ACIUZZ_12915).
  D-Ribose 5-phosphate + D-Glyceraldehyde 3-phosphate + L-Glutamine <=> Pyridoxal phosphate. D-Ribose 5-phosphate + D-Glyceraldehyde 3-phosphate + L-Glutamine <=> Pyridoxal phosphate + L-Glutamate + 3 H2O + Orthophosphate (R10089, EC 4.3.3.6). Catalysed by pyridoxal 5'-phosphate synthase pdxS subunit: pdxS (ACIUZZ_17455); pyridoxal 5'-phosphate synthase pdxT subunit: pdxT (ACIUZZ_17460).
  2-Oxoadipate <=> Glutaryl-CoA. 2-Oxoadipate + CoA + NAD+ <=> Glutaryl-CoA + CO2 + NADH + H+ (R01933, EC 1.2.1.-). Catalysed by dihydrolipoyl dehydrogenase: lpdA.
  Malonyl-[acyl-carrier protein] + Hexadecanoyl-[acp] <=> 3-Oxostearoyl-[acp]. Hexadecanoyl-[acp] + Malonyl-[acyl-carrier protein] <=> 3-Oxostearoyl-[acp] + Acyl-carrier protein + CO2 (R07762, EC 2.3.1.179). Catalysed by 3-oxoacyl-[acyl-carrier-protein] synthase II: fabF.
  Butanoyl-CoA <=> Acetoacetyl-CoA. Butanoyl-CoA + Acetoacetate <=> Butanoic acid + Acetoacetyl-CoA (R01365, EC 2.8.3.9). Catalysed by acetate CoA/acetoacetate CoA-transferase alpha subunit: ACIUZZ_15070.
  Acetoacetyl-CoA <=> Acetoacetate. Acetoacetyl-CoA + Acetate <=> Acetoacetate + Acetyl-CoA (R01359, EC 2.8.3.8). Catalysed by acetate CoA/acetoacetate CoA-transferase alpha subunit: ACIUZZ_15070.
  Propanoyl-CoA <=> Propanoyl phosphate. Propanoyl-CoA + Orthophosphate <=> Propanoyl phosphate + CoA (R00921, EC 2.3.1.8). Catalysed by putative phosphotransacetylase: pduL.
  L-Glutamate <=> L-Glutamine. L-Glutamine + H2O <=> L-Glutamate + Ammonia (R00256, EC 6.3.5.5). Catalysed by carbamoyl-phosphate synthase large subunit: carB; carbamoyl-phosphate synthase small subunit: carA.
  (4R)-4-Hydroxy-2-oxoglutarate <=> L-erythro-4-Hydroxyglutamate. L-erythro-4-Hydroxyglutamate + 2-Oxoglutarate <=> (4R)-4-Hydroxy-2-oxoglutarate + L-Glutamate (R05052, EC 2.6.1.1). Catalysed by aspartate aminotransferase: ACIUZZ_16355.
  Pyridoxine <=> Pyridoxine phosphate. ATP + Pyridoxine <=> ADP + Pyridoxine phosphate (R01909, EC 2.7.1.35). Catalysed by pyridoxine kinase: ACIUZZ_04760.
  Glycine <=> L-Threonine. L-Threonine <=> Glycine + Acetaldehyde (R00751, EC 4.1.2.48). Catalysed by threonine aldolase: ltaE (ACIUZZ_07835).
  Ammonia <=> Hydroxylamine. Ammonia + NAD+ + H2O <=> Hydroxylamine + NADH + H+ (R00143, EC 1.7.99.1). Catalysed by hydroxylamine reductase: hcp (ACIUZZ_04225), hcp (ACIUZZ_10650).
  (S)-Lactate <=> (R)-Lactate (R01450, EC 5.1.2.1). Catalysed by lactate racemase: larA (ACIUZZ_16105).
  Pyruvate <=> L-Cysteine. L-Cysteine + H2O <=> Hydrogen sulfide + Pyruvate + Ammonia (R00782, EC 4.4.1.13). Catalysed by cysteine-S-conjugate beta-lyase: ACIUZZ_12130.
  L-Cystine <=> Thiocysteine. L-Cystine + H2O <=> Pyruvate + Ammonia + Thiocysteine (R02408, EC 4.4.1.13). Catalysed by cysteine-S-conjugate beta-lyase: ACIUZZ_12130.
  L-Cysteate <=> 3-Sulfopyruvate. L-Cysteate + 2-Oxoglutarate <=> 3-Sulfopyruvate + L-Glutamate (R02433, EC 2.6.1.1). Catalysed by aspartate aminotransferase: ACIUZZ_16355.
  3-Sulfinylpyruvate <=> 3-Sulfino-L-alanine. 3-Sulfino-L-alanine + 2-Oxoglutarate <=> 3-Sulfinylpyruvate + L-Glutamate (R02619, EC 2.6.1.1). Catalysed by aspartate aminotransferase: ACIUZZ_16355.
  L-Cysteine + [Enzyme]-cysteine <=> [Enzyme]-S-sulfanylcysteine. [Enzyme]-cysteine + L-Cysteine <=> [Enzyme]-S-sulfanylcysteine + L-Alanine (R07460, EC 2.8.1.7). Catalysed by cysteine desulfurase: ACIUZZ_12210.
  Pyruvate <=> (R)-Lactate. (R)-Lactate + 2 NAD+ + 2 Reduced ferredoxin <=> Pyruvate + 2 NADH + 2 Oxidized ferredoxin (R13049, EC 1.1.1.436). Catalysed by lactate dehydrogenase (NAD+,ferredoxin) subunit LctB: lctB (ACIUZZ_16125).
  Pyruvate <=> (S)-Lactate. (S)-Lactate + 2 NAD+ + 2 Reduced ferredoxin <=> Pyruvate + 2 NADH + 2 Oxidized ferredoxin (R13050, EC 1.1.1.436). Catalysed by lactate dehydrogenase (NAD+,ferredoxin) subunit LctB: lctB.
  Mercaptopyruvate <=> L-Cysteine. L-Cysteine + 2-Oxoglutarate <=> Mercaptopyruvate + Glutamate (R00896, EC 2.6.1.1). Catalysed by aspartate aminotransferase: ACIUZZ_16355.
  Phosphoenolpyruvate <=> Pyruvate. Nucleoside triphosphate + Pyruvate <=> NDP + Phosphoenolpyruvate (R02320, EC 2.7.1.40). Catalysed by pyruvate kinase: pyk.
  2-Oxoglutarate <=> Succinyl-CoA. 2-Oxoglutarate + CoA + NAD+ <=> Succinyl-CoA + CO2 + NADH + H+ (R08549, EC 1.2.1.105). Catalysed by dihydrolipoyl dehydrogenase: lpdA.
  Long-chain acyl-[acyl-carrier protein] <=> 5'-Methylthioadenosine. Acyl-[acyl-carrier protein] + S-Adenosyl-L-methionine <=> Acyl-carrier protein + 5'-Methylthioadenosine + N-Acyl-L-homoserine lactone (R08940, EC 2.3.1.184). Catalysed by acyl homoserine lactone synthase: ACIUZZ_07500.
  GTP <=> Guanosine 3'-diphosphate 5'-triphosphate. ATP + GTP <=> AMP + Guanosine 3'-diphosphate 5'-triphosphate (R00429, EC 2.7.6.5). Catalysed by GTP pyrophosphokinase: ACIUZZ_18195.
  GDP <=> GTP. GTP + Pyruvate <=> GDP + Phosphoenolpyruvate (R00430, EC 2.7.1.40). Catalysed by pyruvate kinase: pyk.
  Guanine <=> GMP. GMP + Diphosphate <=> Guanine + 5-Phospho-alpha-D-ribose 1-diphosphate (R01229, EC 2.4.2.22, 2.4.2.8). Catalysed by hypoxanthine phosphoribosyltransferase: hpt (ACIUZZ_02725); xanthine phosphoribosyltransferase: ACIUZZ_05170.
  Xanthine <=> Xanthosine 5'-phosphate. Xanthosine 5'-phosphate + Diphosphate <=> Xanthine + 5-Phospho-alpha-D-ribose 1-diphosphate (R02142, EC 2.4.2.22, 2.4.2.8). Catalysed by hypoxanthine phosphoribosyltransferase: hpt; xanthine phosphoribosyltransferase: ACIUZZ_05170.
  dGTP <=> dGMP. dGTP + H2O <=> dGMP + Diphosphate (R01855, EC 3.6.1.-). Catalysed by XTP/dITP diphosphohydrolase: rdgB (ACIUZZ_01510).
  GTP <=> dGTP. GTP + Formate <=> dGTP + CO2 + H2O (R11633, EC 1.1.98.6). Catalysed by ribonucleoside-triphosphate reductase (formate): ACIUZZ_17865.
  Tetrahydrofolate <=> 5,10-Methenyltetrahydrofolate. 5'-Phosphoribosylglycinamide + 5,10-Methenyltetrahydrofolate + H2O <=> 5'-Phosphoribosyl-N-formylglycinamide + Tetrahydrofolate (R04326, EC 2.1.2.2). Catalysed by phosphoribosylglycinamide formyltransferase 1: purN.
  AMP <=> Adenine. AMP + Diphosphate <=> Adenine + 5-Phospho-alpha-D-ribose 1-diphosphate (R00190, EC 2.4.2.7). Catalysed by adenine phosphoribosyltransferase: ACIUZZ_11440.
  dATP <=> dADP. dATP + Pyruvate <=> dADP + Phosphoenolpyruvate (R01138, EC 2.7.1.40). Catalysed by pyruvate kinase: pyk.
  ATP <=> dATP. ATP + Formate <=> dATP + CO2 + H2O (R11634, EC 1.1.98.6). Catalysed by ribonucleoside-triphosphate reductase (formate): ACIUZZ_17865.
  Sulfite <=> Hydrogen sulfide. Sulfite + 3 NADH + 3 H+ <=> Hydrogen sulfide + 3 NAD+ + 3 H2O (R10146). Catalysed by anaerobic sulfite reductase subunit C: asrC; anaerobic sulfite reductase subunit A: asrA; anaerobic sulfite reductase subunit B: asrB.
  Methanethiol <=> 2-(Methylthio)ethanesulfonate. Methanethiol + Coenzyme M <=> 2-(Methylthio)ethanesulfonate + Hydrogen sulfide (R09997, EC 2.1.1.251). Catalysed by methylthiol:coenzyme M methyltransferase: ACIUZZ_00800.
  Aminoimidazole ribotide <=> 5-Hydroxybenzimidazole. Aminoimidazole ribotide + S-Adenosyl-L-methionine + Reduced acceptor <=> 5-Hydroxybenzimidazole + 5'-Deoxyadenosine + L-Methionine + Formate + Ammonia + Orthophosphate + Acceptor (R11919, EC 4.1.99.23). Catalysed by 5-hydroxybenzimidazole synthase: thiC (ACIUZZ_13235), bzaB (ACIUZZ_13240).
  1-(5'-Phosphoribosyl)-5-amino-4-imidazolecarboxamide <=> 5-Amino-4-imidazolecarboxyamide. 1-(5'-Phosphoribosyl)-5-amino-4-imidazolecarboxamide + Diphosphate <=> 5-Amino-4-imidazolecarboxyamide + 5-Phospho-alpha-D-ribose 1-diphosphate (R04378, EC 2.4.2.7). Catalysed by adenine phosphoribosyltransferase: ACIUZZ_11440.
  Hypoxanthine <=> Adenine. Adenine + H2O <=> Hypoxanthine + Ammonia (R01244, EC 3.5.4.2). Catalysed by adenine deaminase: ade (ACIUZZ_03890).
  IMP <=> Hypoxanthine. IMP + Diphosphate <=> Hypoxanthine + 5-Phospho-alpha-D-ribose 1-diphosphate (R01132, EC 2.4.2.8). Catalysed by hypoxanthine phosphoribosyltransferase: hpt.
  Dimethylallyl diphosphate <=> tRNA containing 6-isopentenyladenosine. Dimethylallyl diphosphate + tRNA adenine <=> Diphosphate + tRNA containing 6-isopentenyladenosine (R01122, EC 2.5.1.75). Catalysed by tRNA dimethylallyltransferase: miaA (ACIUZZ_11595).
  D-Fructose 1-phosphate <=> D-Fructose 1,6-bisphosphate. ATP + D-Fructose 1-phosphate <=> ADP + D-Fructose 1,6-bisphosphate (R13203, EC 2.7.1.56). Catalysed by 1-phosphofructokinase: pfkB (ACIUZZ_01650).
  alpha-D-Glucose 6-phosphate <=> alpha-D-Glucose. Protein N(pi)-phospho-L-histidine + D-Glucose <=> Protein histidine + alpha-D-Glucose 6-phosphate (R02738, EC 2.7.1.199). Catalysed by glucose PTS system EIICBA or EIICB component: ACIUZZ_17035.
  CDP <=> CMP. ATP + CMP <=> ADP + CDP (R00512, EC 2.7.4.25). Catalysed by CMP/dCMP kinase: cmk (ACIUZZ_15690).
  dCTP <=> dUTP. dCTP + H2O <=> dUTP + Ammonia (R02325, EC 3.5.4.13). Catalysed by dCTP deaminase: dcd (ACIUZZ_14170).
  dUMP <=> dCMP. dCMP + H2O <=> dUMP + Ammonia (R01663, EC 3.5.4.12). Catalysed by dCMP deaminase: ACIUZZ_10165.
  dUTP <=> UTP. UTP + Formate <=> dUTP + CO2 + H2O (R11635, EC 1.1.98.6). Catalysed by ribonucleoside-triphosphate reductase (formate): ACIUZZ_17865.
  CTP <=> dCTP. CTP + Formate <=> dCTP + CO2 + H2O (R11636, EC 1.1.98.6). Catalysed by ribonucleoside-triphosphate reductase (formate): ACIUZZ_17865.
  L-Serine <=> 5,10-Methylenetetrahydromethanopterin. L-Serine + 5,6,7,8-Tetrahydromethanopterin <=> 5,10-Methylenetetrahydromethanopterin + Glycine + H2O (R09099, EC 2.1.2.1). Catalysed by glycine hydroxymethyltransferase: glyA.
  D-Glycerate <=> 2-Hydroxy-3-oxopropanoate. D-Glycerate + NAD+ <=> 2-Hydroxy-3-oxopropanoate + NADH + H+ (R01745, EC 1.1.1.60). Catalysed by 2-hydroxy-3-oxopropionate reductase: garR (ACIUZZ_14325).
  D-Glycerate <=> 2-Hydroxy-3-oxopropanoate. D-Glycerate + NADP+ <=> 2-Hydroxy-3-oxopropanoate + NADPH + H+ (R01747, EC 1.1.1.60). Catalysed by 2-hydroxy-3-oxopropionate reductase: garR.
  Hydroxyproline <=> L-1-Pyrroline-3-hydroxy-5-carboxylate. Hydroxyproline + NAD+ <=> L-1-Pyrroline-3-hydroxy-5-carboxylate + NADH + H+ (R03291, EC 1.5.1.2). Catalysed by pyrroline-5-carboxylate reductase: proC.
  Hydroxyproline <=> L-1-Pyrroline-3-hydroxy-5-carboxylate. Hydroxyproline + NADP+ <=> L-1-Pyrroline-3-hydroxy-5-carboxylate + NADPH + H+ (R03293, EC 1.5.1.2). Catalysed by pyrroline-5-carboxylate reductase: proC.
  UMP <=> Uracil. UMP + Diphosphate <=> Uracil + 5-Phospho-alpha-D-ribose 1-diphosphate (R00966, EC 2.4.2.9). Catalysed by uracil phosphoribosyltransferase: upp (ACIUZZ_13610).
  Thiamin diphosphate <=> Thiamin monophosphate. Thiamin diphosphate + H2O <=> Thiamin monophosphate + Orthophosphate (R00615, EC 3.6.1.-). Catalysed by ribosome biogenesis GTPase / thiamine phosphate phosphatase: rsgA.
  meso-2,6-Diaminoheptanedioate <=> UDP-N-acetylmuramoyl-L-alanyl-gamma-D-glutamyl-meso-2,6-diaminopimelate. ATP + UDP-N-acetylmuramoyl-L-alanyl-D-glutamate + meso-2,6-Diaminoheptanedioate <=> ADP + Orthophosphate + UDP-N-acetylmuramoyl-L-alanyl-gamma-D-glutamyl-meso-2,6-diaminopimelate (R02788, EC 6.3.2.13). Catalysed by UDP-N-acetylmuramoyl-L-alanyl-D-glutamate--2,6-diaminopimelate ligase: ACIUZZ_16205.
  UDP-N-acetylmuramoyl-L-alanyl-gamma-D-glutamyl-meso-2,6-diaminopimelate <=> UDP-N-acetylmuramoyl-L-alanyl-D-glutamyl-6-carboxy-L-lysyl-D-alanyl-D-alanine. ATP + UDP-N-acetylmuramoyl-L-alanyl-gamma-D-glutamyl-meso-2,6-diaminopimelate + D-Alanyl-D-alanine <=> ADP + Orthophosphate + UDP-N-acetylmuramoyl-L-alanyl-D-glutamyl-6-carboxy-L-lysyl-D-alanyl-D-alanine (R04617, EC 6.3.2.10). Catalysed by UDP-N-acetylmuramoyl-tripeptide--D-alanyl-D-alanine ligase: murF (ACIUZZ_15775).
  UDP-N-acetylmuramoyl-L-alanyl-D-glutamyl-6-carboxy-L-lysyl-D-alanyl-D-alanine <=> Undecaprenyl-diphospho-N-acetylmuramoyl-L-alanyl-D-glutamyl-meso-2,6-diaminopimeloyl-D-alanyl-D-alanine. UDP-N-acetylmuramoyl-L-alanyl-D-glutamyl-6-carboxy-L-lysyl-D-alanyl-D-alanine + di-trans,poly-cis-Undecaprenyl phosphate <=> UMP + Undecaprenyl-diphospho-N-acetylmuramoyl-L-alanyl-D-glutamyl-meso-2,6-diaminopimeloyl-D-alanyl-D-alanine (R05630, EC 2.7.8.13). Catalysed by phospho-N-acetylmuramoyl-pentapeptide-transferase: mraY (ACIUZZ_15770).
  Undecaprenyl-diphospho-N-acetylmuramoyl-L-alanyl-D-glutamyl-meso-2,6-diaminopimeloyl-D-alanyl-D-alanine <=> Undecaprenyl-diphospho-N-acetylmuramoyl-(N-acetylglucosamine)-L-alanyl-D-glutamyl-meso-2,6-diaminopimeloyl-D-alanyl-D-alanine. Undecaprenyl-diphospho-N-acetylmuramoyl-L-alanyl-D-glutamyl-meso-2,6-diaminopimeloyl-D-alanyl-D-alanine + UDP-N-acetyl-alpha-D-glucosamine <=> Undecaprenyl-diphospho-N-acetylmuramoyl-(N-acetylglucosamine)-L-alanyl-D-glutamyl-meso-2,6-diaminopimeloyl-D-alanyl-D-alanine + UDP (R05032, EC 2.4.1.227). Catalysed by UDP-N-acetylglucosamine--N-acetylmuramyl-(pentapeptide) pyrophosphoryl-undecaprenol N-acetylglucosamine transferase: murG (ACIUZZ_15755).
  dGDP <=> dGTP. dGTP + Pyruvate <=> dGDP + Phosphoenolpyruvate (R01858, EC 2.7.1.40). Catalysed by pyruvate kinase: pyk.
  dGDP <=> dGMP. ATP + dGMP <=> ADP + dGDP (R02090, EC 2.7.4.8). Catalysed by guanylate kinase: gmk.
  dCDP <=> dCMP. ATP + dCMP <=> ADP + dCDP (R01665, EC 2.7.4.25). Catalysed by CMP/dCMP kinase: cmk.
  L-Alanine <=> D-Alanine (R00401, EC 5.1.1.1). Catalysed by alanine racemase: alr (ACIUZZ_01825).
  Indole <=> L-Tryptophan. L-Serine + Indole <=> L-Tryptophan + H2O (R00674, EC 4.2.1.20). Catalysed by tryptophan synthase alpha chain: trpA.
  Pyridoxamine phosphate <=> Pyridoxamine. ATP + Pyridoxamine <=> ADP + Pyridoxamine phosphate (R02493, EC 2.7.1.35). Catalysed by pyridoxine kinase: ACIUZZ_04760.
  D-Glucono-1,5-lactone <=> beta-D-Glucose. beta-D-Glucose + NAD+ <=> D-Glucono-1,5-lactone + NADH + H+ (R01520, EC 1.1.1.47). Catalysed by glucose 1-dehydrogenase: ACIUZZ_18695.
  D-Glucono-1,5-lactone <=> beta-D-Glucose. beta-D-Glucose + NADP+ <=> D-Glucono-1,5-lactone + NADPH + H+ (R01521, EC 1.1.1.47). Catalysed by glucose 1-dehydrogenase: ACIUZZ_18695.
  O-Phospho-L-serine <=> L-Cysteine. O-Phospho-L-serine + Hydrogen sulfide <=> L-Cysteine + Orthophosphate (R07274, EC 2.5.1.47). Catalysed by cysteine synthase: ACIUZZ_00430.
  Coenzyme F420 <=> Coenzyme F420-3. ATP + Coenzyme F420 + L-Glutamate <=> ADP + Coenzyme F420-3 + Orthophosphate (R09401, EC 6.3.2.32). Catalysed by gamma-F420-2:alpha-L-glutamate ligase: ACIUZZ_04905.
  Starch <=> Dextrin. Starch <=> Dextrin + Maltose (R02112, EC 3.2.1.1). Catalysed by alpha-amylase: ACIUZZ_16815.
  Maltodextrin <=> Maltose. Maltodextrin + H2O <=> Maltose (R11262, EC 3.2.1.1). Catalysed by alpha-amylase: ACIUZZ_16815.
  Maltose <=> D-Glucose. Amylose + n D-Glucose <=> n Maltose (R05196, EC 2.4.1.25). Catalysed by 4-alpha-glucanotransferase: malQ.
  Glycerone <=> Glycerone phosphate. Phosphoenolpyruvate + Glycerone <=> Pyruvate + Glycerone phosphate (R01012, EC 2.7.1.121). Catalysed by phosphoenolpyruvate---glycerone phosphotransferase subunit DhaM: dhaM (ACIUZZ_09990), dhaM (ACIUZZ_16055).
  N1-[(S)-3-amino-3-carboxypropyl]agmatine <=> N1-(3-Aminopropyl)agmatine. N1-[(S)-3-amino-3-carboxypropyl]agmatine <=> N1-(3-Aminopropyl)agmatine + CO2 (R13284, EC 4.1.1.127). Catalysed by carboxyaminopropylagmatine decarboxylase: nspC (ACIUZZ_17400).
  Ethanolamine <=> Acetaldehyde. Ethanolamine <=> Acetaldehyde + Ammonia (R00749, EC 4.3.1.7). Catalysed by ethanolamine ammonia-lyase large subunit: eutB (ACIUZZ_05350); ethanolamine ammonia-lyase small subunit: eutC (ACIUZZ_05355).
  CDP-diacylglycerol <=> Phosphatidylglycerophosphate. CDP-diacylglycerol + sn-Glycerol 3-phosphate <=> CMP + Phosphatidylglycerophosphate (R01801, EC 2.7.8.5). Catalysed by CDP-diacylglycerol---glycerol-3-phosphate 3-phosphatidyltransferase: pgsA (ACIUZZ_09365).
  Cardiolipin <=> Phosphatidylglycerol. 2 Phosphatidylglycerol <=> Cardiolipin + Glycerol (R07390, EC 2.7.8.-). Catalysed by cardiolipin synthase A/B: cls (ACIUZZ_03845), cls (ACIUZZ_16740).
  ITP <=> IMP. ITP + H2O <=> IMP + Diphosphate (R00720, EC 3.6.1.66). Catalysed by XTP/dITP diphosphohydrolase: rdgB.
  Butanoylphosphate <=> Butanoic acid. ATP + Butanoic acid <=> ADP + Butanoylphosphate (R01688, EC 2.7.2.7). Catalysed by butyrate kinase: buk (ACIUZZ_06705).
  Butanoic acid <=> Butanoyl-CoA. Butanoyl-CoA + Acetate <=> Butanoic acid + Acetyl-CoA (R01179, EC 2.8.3.8). Catalysed by acetate CoA/acetoacetate CoA-transferase alpha subunit: ACIUZZ_15070.
  O-Acetyl-L-homoserine <=> L-Homoserine. Acetyl-CoA + L-Homoserine <=> CoA + O-Acetyl-L-homoserine (R01776, EC 2.3.1.31). Catalysed by homoserine O-succinyltransferase/O-acetyltransferase: metA.
  Nicotinamide D-ribonucleotide <=> NAD+. ATP + Nicotinamide D-ribonucleotide <=> Diphosphate + NAD+ (R00137, EC 2.7.7.18). Catalysed by nicotinate-nucleotide adenylyltransferase: nadD.
  2-Deoxy-D-ribose 5-phosphate <=> D-Glyceraldehyde 3-phosphate. 2-Deoxy-D-ribose 5-phosphate <=> D-Glyceraldehyde 3-phosphate + Acetaldehyde (R01066, EC 4.1.2.4). Catalysed by deoxyribose-phosphate aldolase: deoC (ACIUZZ_00485), deoC (ACIUZZ_13045), deoC (ACIUZZ_13050), deoC (ACIUZZ_13060).
  UDP-N-acetylmuramoyl-L-alanine <=> UDP-N-acetylmuramoyl-L-alanyl-D-glutamate. ATP + UDP-N-acetylmuramoyl-L-alanine + D-Glutamate <=> ADP + Orthophosphate + UDP-N-acetylmuramoyl-L-alanyl-D-glutamate (R02783, EC 6.3.2.9). Catalysed by UDP-N-acetylmuramoylalanine--D-glutamate ligase: murD (ACIUZZ_15765).
  UDP-N-acetylmuramoyl-L-alanyl-gamma-D-glutamyl-L-lysine <=> UDPMurNAc(oyl-L-Ala-D-gamma-Glu-L-Lys-D-Ala-D-Ala). ATP + UDP-N-acetylmuramoyl-L-alanyl-gamma-D-glutamyl-L-lysine + D-Alanyl-D-alanine <=> ADP + Orthophosphate + UDPMurNAc(oyl-L-Ala-D-gamma-Glu-L-Lys-D-Ala-D-Ala) (R04573, EC 6.3.2.10). Catalysed by UDP-N-acetylmuramoyl-tripeptide--D-alanyl-D-alanine ligase: murF.
  UDPMurNAc(oyl-L-Ala-D-gamma-Glu-L-Lys-D-Ala-D-Ala) <=> MurAc(oyl-L-Ala-D-gamma-Glu-L-Lys-D-Ala-D-Ala)-diphospho-undecaprenol. UDPMurNAc(oyl-L-Ala-D-gamma-Glu-L-Lys-D-Ala-D-Ala) + di-trans,poly-cis-Undecaprenyl phosphate <=> UMP + MurAc(oyl-L-Ala-D-gamma-Glu-L-Lys-D-Ala-D-Ala)-diphospho-undecaprenol (R05629, EC 2.7.8.13). Catalysed by phospho-N-acetylmuramoyl-pentapeptide-transferase: mraY.
  MurAc(oyl-L-Ala-D-gamma-Glu-L-Lys-D-Ala-D-Ala)-diphospho-undecaprenol <=> Undecaprenyl-diphospho-N-acetylmuramoyl-(N-acetylglucosamine)-L-alanyl-gamma-D-glutamyl-L-lysyl-D-alanyl-D-alanine. MurAc(oyl-L-Ala-D-gamma-Glu-L-Lys-D-Ala-D-Ala)-diphospho-undecaprenol + UDP-N-acetyl-alpha-D-glucosamine <=> Undecaprenyl-diphospho-N-acetylmuramoyl-(N-acetylglucosamine)-L-alanyl-gamma-D-glutamyl-L-lysyl-D-alanyl-D-alanine + UDP (R05662, EC 2.4.1.227). Catalysed by UDP-N-acetylglucosamine--N-acetylmuramyl-(pentapeptide) pyrophosphoryl-undecaprenol N-acetylglucosamine transferase: murG.
  XTP <=> Xanthosine 5'-phosphate. XTP + H2O <=> Xanthosine 5'-phosphate + Diphosphate (R02720, EC 3.6.1.66). Catalysed by XTP/dITP diphosphohydrolase: rdgB.
  Carbamate <=> Carbamoyl phosphate. ATP + Carbamate <=> ADP + Carbamoyl phosphate (R01395, EC 6.3.5.5). Catalysed by carbamoyl-phosphate synthase large subunit: carB; carbamoyl-phosphate synthase small subunit: carA.
  D-Allose 6-phosphate <=> D-Allulose 6-phosphate (R09030, EC 5.3.1.6). Catalysed by ribose 5-phosphate isomerase B: ACIUZZ_16065.
  Glutaminyl-tRNA <=> L-Glutamyl-tRNA(Gln). Glutaminyl-tRNA + L-Glutamate + Orthophosphate + ADP <=> L-Glutamyl-tRNA(Gln) + L-Glutamine + ATP + H2O (R03905, EC 6.3.5.7). Catalysed by aspartyl-tRNA(Asn)/glutamyl-tRNA(Gln) amidotransferase subunit B: gatB (ACIUZZ_01500); aspartyl-tRNA(Asn)/glutamyl-tRNA(Gln) amidotransferase subunit C: gatC (ACIUZZ_01490).
  L-Glutamyl-tRNA(Gln) <=> L-Glutamate. ATP + L-Glutamate + tRNA(Gln) <=> AMP + Diphosphate + L-Glutamyl-tRNA(Gln) (R03651, EC 6.1.1.24). Catalysed by nondiscriminating glutamyl-tRNA synthetase: gltX.
  Phenylpropanoate <=> trans-Cinnamate. Phenylpropanoate + NAD+ <=> trans-Cinnamate + NADH + H+ (R02252, EC 1.3.1.31). Catalysed by 2-enoate reductase: ACIUZZ_07225, ACIUZZ_16795.
  L-Selenocystathionine <=> Selenohomocysteine. L-Selenocystathionine + H2O <=> Selenohomocysteine + Ammonia + Pyruvate (R04941, EC 4.4.1.13). Catalysed by cysteine-S-conjugate beta-lyase: ACIUZZ_12130.
  L-Selenomethionine <=> Selenomethionyl-tRNA(Met). ATP + L-Selenomethionine + tRNA(Met) <=> AMP + Diphosphate + Selenomethionyl-tRNA(Met) (R04773, EC 6.1.1.10). Catalysed by methionyl-tRNA synthetase: metG (ACIUZZ_19075).
  Cobalt-precorrin 3 <=> Cobalt-precorrin 4. Cobalt-precorrin 3 + S-Adenosyl-L-methionine <=> Cobalt-precorrin 4 + S-Adenosyl-L-homocysteine (R05809, EC 2.1.1.131). Catalysed by precorrin-3B C17-methyltransferase / cobalt-factor III methyltransferase: cobJ.
  L-Allothreonine <=> Glycine. L-Allothreonine <=> Glycine + Acetaldehyde (R06171, EC 4.1.2.48). Catalysed by threonine aldolase: ltaE.
  Acyl-[acyl-carrier protein] <=> Acyl phosphate. Acyl-[acyl-carrier protein] + Orthophosphate <=> Acyl phosphate + Acyl-carrier protein (R12240, EC 2.3.1.274). Catalysed by phosphate acyltransferase: plsX (ACIUZZ_11090).
  Acyl-[acyl-carrier protein] + Malonyl-[acyl-carrier protein] <=> 3-Oxoacyl-[acyl-carrier protein] + CO2 + Acyl-carrier protein (R02768, EC 2.3.1.179). Catalysed by 3-oxoacyl-[acyl-carrier-protein] synthase II: fabF.

Other genes on the map
  atpB (ACIUZZ_01070): F-type H+-transporting ATPase subunit a [K02108]
  atpF (ACIUZZ_01090): F-type H+-transporting ATPase subunit b [K02109]
  atpE (ACIUZZ_01075): F-type H+-transporting ATPase subunit c [K02110]
  atpE (ACIUZZ_01080): F-type H+-transporting ATPase subunit c [K02110]
  atpE (ACIUZZ_01085): F-type H+-transporting ATPase subunit c [K02110]
  atpA (ACIUZZ_01100): F-type H+/Na+-transporting ATPase subunit alpha [K02111; EC 7.1.2.2, 7.2.2.1]
  atpD (ACIUZZ_01110): F-type H+/Na+-transporting ATPase subunit beta [K02112; EC 7.1.2.2, 7.2.2.1]
  atpC (ACIUZZ_01115): F-type H+-transporting ATPase subunit epsilon [K02114]
  atpG (ACIUZZ_01105): F-type H+-transporting ATPase subunit gamma [K02115]
  ACIUZZ_10175: D-alanyl-D-alanine carboxypeptidase family protein [K07260; EC 3.4.17.14]
  ACIUZZ_15170: D-alanyl-D-alanine carboxypeptidase family protein [K07260; EC 3.4.17.14]
  ACIUZZ_15915: methylenetetrahydrofolate reductase (NADH) small subunit [K25007]
  rsxC (ACIUZZ_15920): ion-translocating oxidoreductase complex subunit C [K25008; EC 7.-.-.-]
  ACIUZZ_01925: methoxylated aromatic compound---corrinoid protein Co-methyltransferase [K25916; EC 2.1.1.382]
  ACIUZZ_06970: methoxylated aromatic compound---corrinoid protein Co-methyltransferase [K25916; EC 2.1.1.382]
  ACIUZZ_07000: methoxylated aromatic compound---corrinoid protein Co-methyltransferase [K25916; EC 2.1.1.382]
  ACIUZZ_14215: methoxylated aromatic compound---corrinoid protein Co-methyltransferase [K25916; EC 2.1.1.382]
  ACIUZZ_16855: methoxylated aromatic compound---corrinoid protein Co-methyltransferase [K25916; EC 2.1.1.382]

Modules complete in this genome
  Valine/isoleucine biosynthesis, pyruvate => valine / 2-oxobutanoate => isoleucine (M00019)
  Cysteine biosynthesis, serine => cysteine (M00021)
  Shikimate pathway, phosphoenolpyruvate + erythrose-4P => chorismate (M00022)
  Tryptophan biosynthesis, chorismate => tryptophan (M00023)
  Histidine biosynthesis, PRPP => histidine (M00026)
  Ornithine biosynthesis, glutamate => ornithine (M00028)
  Adenine ribonucleotide biosynthesis, IMP => ADP,ATP (M00049)
  Glycolysis, core module involving three-carbon compounds (M00002)
  Glycolysis (Embden-Meyerhof pathway), glucose => pyruvate (M00001)
  Pantothenate biosynthesis, valine/L-aspartate => pantothenate (M00119)
  Proline biosynthesis, glutamate => proline (M00015)
  Coenzyme A biosynthesis, pantothenate => CoA (M00120)
  UDP-Glc biosynthesis, Glc => UDP-Glc (M00549)
  Isoleucine biosynthesis, threonine => 2-oxobutanoate => isoleucine (M00570)
  F-type ATPase, prokaryotes and chloroplasts (M00157)
  Phosphate acetyltransferase-acetate kinase pathway, acetyl-CoA => acetate (M00579)
  Leucine biosynthesis, 2-oxoisovalerate => 2-oxoisocaproate (M00432)
  Fatty acid biosynthesis, elongation (M00083)
  Pyruvate oxidation, pyruvate => acetyl-CoA (M00307)
  dTDP-L-Rha biosynthesis, Glc-1P => dTDP-L-Rha (M00793)
  Glycogen biosynthesis, glucose-1P => glycogen/starch (M00854)
  UDP-GlcNAc biosynthesis, prokaryotes, Fru-6P => UDP-GlcNAc (M00909)
  Pyridoxal phosphate biosynthesis, R5P + glyceraldehyde-3P + glutamine => pyridoxal-P (M00916)
  Thiamine salvage pathway, HMP/HET => TMP (M00899)
  UDP-MurNAc biosynthesis, Fru-6P => UDP-MurNAc (M00995)
